One subsystem of 1352.8996 (emmamglass/PATHGENN), a genome-scale metabolic model of Enterococcus faecium: 6 reactions and 14 genes.
The model file names no subsystems; reactions are grouped by the subsystem or pathway that their identifiers have in BiGG, VMH, KEGG or MetaCyc, so a group may be only a fragment of its pathway.
The model names genes by KEGG entries, such as efc:EFAU004_00966. These are probably homologs, not this organism's own genes.

- Carbamate + ATP <-> ADP + Carbamoylphosphate in the cytosol. ATP:carbamate phosphotransferase (EC 2.7.2.2), encoded by haxi:HAALTHF_04080n or efc:EFAU004_00966 or efc:EFAU004_00967 or nfn:NFRAN_0026 or efc:EFAU004_01734.
- Ethylnitronate + O2 + H+ + FMNH2 <-> H2O + FMN + Acetaldehyde + Nitrite in the cytosol. ethylnitronate:oxygen 2-oxidoreductase (nitrite-forming) (EC 1.13.12.16), encoded by amic:Ami3637_09295 or cdb:CDBH8_1365.
- Nitrite + 3 NADH + 4 H+ -> NH4OH + H2O + 3 NAD in the cytosol. ammonium-hydroxide:NADP+ oxidoreductase (EC 1.7.1.4), encoded by csq:CSCA_1516 or tma:TM0754 or hpk:Hprae_0884 or ddn:DND132_0486.
- H2O + Nitrite + 2 Oxidizedferredoxin <-> Nitrate + 3 H+ + 2 Reducedferredoxin in the cytosol. Nitrite:ferredoxin oxidoreductase (EC 1.7.7.2), encoded by fnk:E1750_01205.
- N2 + 8 Reducedferredoxin + 16 H2O + 16 ATP <-> 8 Oxidizedferredoxin + H2 + 16 ADP + 16 Phosphate + 2 NH3 + 6 H+ in the cytosol. reduced ferredoxin:dinitrogen oxidoreductase (ATP-hydrolysing) (EC 1.18.6.1), encoded by pdu:PDUR_13315 or tid:Thein_1049.
- 2 H2O + 3 NADP + NH3 -> 3 NADPH + 4 H+ + Nitrite in the cytosol. Nitrite Reductase (Nad(P)H) (EC 1.7.1.4), no gene assigned.

Genes: haxi:HAALTHF_04080n, efc:EFAU004_00966, efc:EFAU004_00967, nfn:NFRAN_0026, efc:EFAU004_01734, pdu:PDUR_13315, tid:Thein_1049, csq:CSCA_1516, tma:TM0754, hpk:Hprae_0884, ddn:DND132_0486, amic:Ami3637_09295, cdb:CDBH8_1365, fnk:E1750_01205

Subsystem: Nitrogen metabolism